One subsystem of H. lacustris strain nies (asaldivar93/haematococcus_lacustris), a genome-scale metabolic model of an organism or community that the file does not name: 11 reactions and 3 genes.
The model file names no subsystems; reactions are grouped by the subsystem or pathway that their identifiers have in BiGG, VMH, KEGG or MetaCyc, so a group may be only a fragment of its pathway.

reaction | equation | compartment | EC | gene rule | PMID
acetyl-CoA C-acyltransferase (C6:0) | acetyl-CoA + butanoyl-CoA => 3-oxohexanoyl-CoA + CoA | mitochondrion | 2.3.1.16, 2.3.1.9 | KAJ9520193.1 | -
3-hydroxyacyl-CoA dehydrogenase (C6:0) | 3-oxohexanoyl-CoA + H+ + NADH <=> (3S)-hydroxyhexanoyl-CoA + NAD(+) | mitochondrion | 1.1.1.211, 1.1.1.35 | KAJ9506665.1 | -
enoyl-CoA hydratase (C6:0) | (3S)-hydroxyhexanoyl-CoA <=> (2E)-hexenoyl-CoA + H2O | mitochondrion | 4.2.1.-, 4.2.1.17, 4.2.1.74 | KAJ9506665.1 | -
3-hydroxyacyl-CoA dehydrogenase (C8:0) | 3-oxooctanoyl-CoA + H+ + NADH <=> (3S)-hydroxyoctanoyl-CoA + NAD(+) | mitochondrion | 1.1.1.211, 1.1.1.35 | KAJ9506665.1 | -
enoyl-CoA hydratase (C8:0) | (3S)-hydroxyoctanoyl-CoA <=> (2E)-octenoyl-CoA + H2O | mitochondrion | 4.2.1.17, 4.2.1.74 | KAJ9506665.1 | -
trans-2-enoyl-CoA reductase (NADPH) (C8:0) | H+ + NADPH + (2E)-octenoyl-CoA => octanoyl-CoA + NADP(+) | mitochondrion | 1.3.1.10, 1.3.1.104, 1.3.1.38, 1.3.1.8 | KAJ9518824.1 | -
3-hydroxyacyl-CoA dehydrogenase (C16:0) | 3-oxohexadecanoyl-CoA + H+ + NADH <=> (3S)-hydroxyhexadecanoyl-CoA + NAD(+) | mitochondrion | 1.1.1.211, 1.1.1.35 | KAJ9506665.1 | -
enoyl-CoA hydratase (C16:0) | (3S)-hydroxyhexadecanoyl-CoA <=> H2O + (2E)-hexadecenoyl-CoA | mitochondrion | 4.2.1.17, 4.2.1.74 | KAJ9506665.1 | -
enoyl-CoA hydratase (C14:0) | (3S)-hydroxytetradecanoyl-CoA <=> H2O + (2E)-tetradecenoyl-CoA | mitochondrion | 4.2.1.17, 4.2.1.74 | KAJ9506665.1 | -
trans-2-enoyl-CoA reductase (NADPH) (C14:0) | (2E)-tetradecenoyl-CoA + H+ + NADPH => tetradecanoyl-CoA + NADP(+) | mitochondrion | 1.3.1.104, 1.3.1.38, 1.3.1.8 | KAJ9518824.1 | -
acetyl-CoA C-acyltransferase (C8:0) | acetyl-CoA + hexanoyl-CoA => 3-oxooctanoyl-CoA + CoA | mitochondrion | 2.3.1.16, 2.3.1.9 | KAJ9520193.1 | -

Subsystem: Fatty acid elongation in mitochondria